GCA_000012845.1 (dienerlab/2026_strain_course): L-phenylalanine biosynthesis I
Organism: an organism or community that the file does not name
12 reactions and 3 genes.

1. Chorismate pyruvatemutase, EC 5.4.99.5
   Chorismate => Prephenate  (cytosol)
   Genes: CP000140_1_1399
   KEGG R01715; MetaNetX MNXR96708

2. L-arogenate:2-oxoglutarate aminotransferase, EC 2.6.1.1, 2.6.1.57, 2.6.1.27
   Oxaloacetate + Pretyrosine <=> L-Aspartate + Prephenate  (cytosol)
   Genes: CP000140_1_1090 or CP000140_1_3526
   KEGG R01731; MetaNetX MNXR107146

3. L-Aspartate:2-oxoglutarate aminotransferase, EC 2.6.1.1, 2.6.1.57, 2.6.1.27
   2-Oxoglutarate + L-Aspartate <=> L-Glutamate + Oxaloacetate  (cytosol)
   Genes: CP000140_1_1090 or CP000140_1_3526
   KEGG R00355; MetaNetX MNXR96079

4. L-Tryptophan:2-oxoglutarate aminotransferase, EC 2.6.1.1, 2.6.1.57, 2.6.1.27
   2-Oxoglutarate + L-Tryptophan <=> L-Glutamate + Indolepyruvate  (cytosol)
   Genes: CP000140_1_1090 or CP000140_1_3526
   KEGG R00684; MetaNetX MNXR104947

5. L-Phenylalanine:2-oxoglutarate aminotransferase, EC 2.6.1.1, 2.6.1.57, 2.6.1.27
   2-Oxoglutarate + L-Phenylalanine <=> L-Glutamate + Phenylpyruvate  (cytosol)
   Genes: CP000140_1_1090 or CP000140_1_3526
   MetaNetX MNXR102631

6. L-Tyrosine:2-oxoglutarate aminotransferase, EC 2.6.1.1, 2.6.1.57, 2.6.1.27
   2-Oxoglutarate + L-Tyrosine <=> L-Glutamate + p-hydroxyphenylpyruvate  (cytosol)
   Genes: CP000140_1_1090 or CP000140_1_3526
   KEGG R00734; MetaNetX MNXR105000

7. L-Cysteine:2-oxoglutarate aminotransferase, EC 2.6.1.1, 2.6.1.57, 2.6.1.27
   2-Oxoglutarate + L-Cysteine <=> L-Glutamate + Mercaptopyruvate  (cytosol)
   Genes: CP000140_1_1090 or CP000140_1_3526
   KEGG R00895, R00896; MetaNetX MNXR96990

8. L-Cysteate:2-oxoglutarate aminotransferase, EC 2.6.1.1, 2.6.1.57, 2.6.1.27
   2-Oxoglutarate + L-Cysteate <=> L-Glutamate + 3-Sulfopyruvate  (cytosol)
   Genes: CP000140_1_1090 or CP000140_1_3526
   KEGG R02433; MetaNetX MNXR95161

9. 3-Sulfino-L-alanine:2-oxoglutarate aminotransferase, EC 2.6.1.1, 2.6.1.57, 2.6.1.27
   2-Oxoglutarate + 3-Sulfinoalanine <=> L-Glutamate + 3-Sulfinopyruvate  (cytosol)
   Genes: CP000140_1_1090 or CP000140_1_3526
   KEGG R02619; MetaNetX MNXR107620

10. 5-Hydroxy-L-tryptophan:2-oxoglutarate aminotransferase, EC 2.6.1.1, 2.6.1.57, 2.6.1.27
   2-Oxoglutarate + 5-Hydroxy-L-tryptophan <=> L-Glutamate + 5-Hydroxyindolepyruvate  (cytosol)
   Genes: CP000140_1_1090 or CP000140_1_3526
   MetaNetX MNXR107675

11. 2-keto-4-methylthiobutyrate transamination, EC 2.6.1.1, 2.6.1.57, 2.6.1.27
   L-Glutamate + 4-methylthio 2-oxobutyrate <=> 2-Oxoglutarate + L-Methionine  (cytosol)
   Genes: CP000140_1_1090 or CP000140_1_3526
   KEGG R07396; MetaNetX MNXR95923

12. L-erythro-4-Hydroxyglutamate:2-oxoglutarate aminotransferase, EC 2.6.1.1, 2.6.1.57, 2.6.1.27
   2-Oxoglutarate + (2S,4R)-2-amino-4-hydroxypentanedioate <=> L-Glutamate + (2R)-2-hydroxy-4-oxopentanedioate  (cytosol)
   Genes: CP000140_1_1090 or CP000140_1_3526